AGORA2 Pseudomonas stutzeri NF13: Reactions with no subsystem
Organism: Pseudomonas stutzeri NF13
1 reaction.

1. bio1
   0.0079397 10-Formyltetrahydrofolate + 0.0079397 2-Demethylmenaquinone 8 + 0.0079397 5-Methyltetrahydrofolate + 0.0079397 acyl carrier protein + 0.0018061 Peptidoglycan polymer (n subunits) + 0.0079397 Adenosylcobalamin + 0.26756 L-alanine + 0.0079397 S-Adenosyl-L-methionine + 0.1934 L-arginine + 0.14833 L-asparagine + 0.14833 L-aspartate + 41.2914 ATP + 0.0079397 calcium(2+) + 0.0079397 Chloride + 0.0085871 cardiolipin (tetraoctadecanoyl, n-C18:0) + 0.0085871 cardiolipin (14-methyl-hexadecanoyl, anteiso-C17) + 0.0085871 cardiolipin (15-methyl-hexadecanoyl, iso-C17) + 0.0079397 CoA + 0.0079397 Co2+ + 0.025039 core oligosaccharide lipid A + 0.026124 CTP + 0.0079397 Cu2+ + 0.056954 L-cysteine + 0.0099418 dATP + 0.016928 dCTP + 0.016928 dGTP + DNA replication + 0.02504 dTDP-L-rhamnose + 0.0099418 dTTP + 0.0079397 FAD + 0.0079397 Fe2+ + 0.0079397 Fe3+ + 0.261 L-glutamine + 0.261 L-glutamate + 0.40933 Glycine + 0.0079397 Reduced glutathione + 0.042403 GTP + 41.257 H+ + 0.081948 L-histidine + 0.27043 L-isoleucine + 0.0079397 potassium + 0.02504 KDO(2)-lipid IV(A) with laurate + 0.34746 L-leucine + 0.3237 L-lysine + 0.1135 L-methionine + 0.0079397 magnesium + 0.0079397 Mn2+ + 0.0079397 Menaquinone 8 + 0.0079397 NAD+ + 0.0079397 NADP+ + 0.0085871 phosphatidylethanolamine (dioctadecanoyl, n-C18:0) + 0.0085871 Phosphatidylethanolamine (14-methyl-hexadecanoyl, anteiso-C17) + 0.0085871 Phosphatidylethanolamine (15-methyl-hexadecanoyl, iso-C17) + 0.0085871 Phosphatidylglycerol (dioctadecanoyl, n-C18:0) + 0.0085871 Phosphatidylglycerol (14-methyl-hexadecanoyl, anteiso-C17) + 0.0085871 Phosphatidylglycerol (15-methyl-hexadecanoyl, iso-C17) + 0.17619 L-phenylalanine + 0.0079397 Protoheme + 0.16103 L-proline + Protein biosynthesis + 0.0079397 Putrescine + 0.0079397 Pyridoxal 5-phosphate + 0.0079397 Ubiquinone-8 + 0.0079397 Riboflavin + RNA transcription + 0.21675 L-serine + 0.0079397 Siroheme + 0.0079397 sulfate + 0.0079397 Spermidine + 0.0079397 5,6,7,8-Tetrahydrofolate + 0.0079397 Thiamine diphosphate + 0.18684 L-threonine + 0.054496 L-tryptophan + 0.11104 L-tyrosine + 0.0018061 Undecaprenyl diphosphate + 0.028225 UTP + 0.30772 L-valine + 0.0079397 Zinc → 0.0072242 Peptidoglycan polymer (n-1 subunits) + 41.257 ADP + 0.0079397 apoprotein + Produced biomass + 0.0079397 Cobinamide + 0.0079397 5,6-Dimethylbenzimidazole + 45.354 H2O + 41.2491 phosphate + 0.18489 Diphosphate  (cytoplasm)